One subsystem of 148 (SBRG/bigg_models), a genome-scale metabolic model of an organism or community that the file does not name: 246 reactions and 24 genes (part 1 of 2).

1. Acyl-(acyl carrier protein):phosphate acyltransferase (C12:0)
   Dodecanoyl-ACP (n-C12:0ACP) + Phosphate + H+ => acyl carrier protein + Dodecanoly-phosphate (n-C12:0)  (cytosol)
   Genes: EcSMS35_2033 and EcSMS35_2037

2. Acyl-phosphate:glycerol-3-phosphate acyltransferase (C12:0)
   Glycerol 3-phosphate + Dodecanoly-phosphate (n-C12:0) => 1-dodecanoyl-sn-glycerol 3-phosphate + Phosphate + H+  (cytosol)
   Genes: EcSMS35_3352

3. 1-tetradecanoyl-sn-glycerol 3-phosphate O-acyltransferase (n-C12:0), EC 2.3.1.51
   Dodecanoyl-ACP (n-C12:0ACP) + 1-dodecanoyl-sn-glycerol 3-phosphate => 1,2-didodecanoyl-sn-glycerol 3-phosphate + acyl carrier protein  (cytosol)
   Genes: EcSMS35_3309

4. CDP-diacylglycerol synthetase (n-C12:0), EC 2.7.7.41
   H+ + CTP + 1,2-didodecanoyl-sn-glycerol 3-phosphate => CDP-1,2-didodecanoylglycerol + Diphosphate  (cytosol)
   Genes: EcSMS35_0186

5. CDP-Diacylglycerol pyrophostatase (n-C12:0), EC 3.6.1.26
   CDP-1,2-didodecanoylglycerol + H2O => CMP + 1,2-didodecanoyl-sn-glycerol 3-phosphate + 2 H+  (cytosol)
   Genes: EcSMS35_4358

6. Phosphatidate phosphatase (n-C12:0)
   1,2-didodecanoyl-sn-glycerol 3-phosphate + H2O => 1,2-Diacyl-sn-glycerol (didodecanoyl, n-C12:0) + Phosphate  (cytosol)
   Genes: EcSMS35_1851

7. Diacylglycerol kinase (n-C12:0)
   ATP + 1,2-Diacyl-sn-glycerol (didodecanoyl, n-C12:0) => 1,2-didodecanoyl-sn-glycerol 3-phosphate + H+ + ADP  (cytosol)
   Genes: EcSMS35_4504

8. Phosphatidylglycerol synthase (n-C12:0), EC 2.7.8.5
   Glycerol 3-phosphate + CDP-1,2-didodecanoylglycerol => CMP + H+ + Phosphatidylglycerophosphate (didodecanoyl, n-C12:0)  (cytosol)
   Genes: EcSMS35_1271

9. Phosphatidylglycerol phosphate phosphatase (n-C14:0), EC 3.1.3.27
   H2O + Phosphatidylglycerophosphate (didodecanoyl, n-C12:0) => Phosphate + Phosphatidylglycerol (didodecanoyl, n-C12:0)  (cytosol)
   Genes: EcSMS35_1851 or EcSMS35_0454

10. Lysophospholipase L2 (acyltransferase, 2-acyl-glycerophosphoethanolamine, n-C12:0)
   2-Acyl-sn-glycero-3-phosphoethanolamine (n-C12:0) + Phosphatidylglycerol (didodecanoyl, n-C12:0) => sn-Glycero-3-phosphoethanolamine + acyl phosphatidylglycerol (n-C12:0)  (cytosol)
   Genes: EcSMS35_4192

11. Glycerophosphodiester phosphodiesterase (Glycerophosphoethanolamine), EC 3.1.4.2, 3.1.4.46
   sn-Glycero-3-phosphoethanolamine + H2O => Glycerol 3-phosphate + H+ + Ethanolamine  (cytosol)
   Genes: EcSMS35_3727

12. Acyl-phosphate:glycerol-3-phosphate acyltransferase (C14:0)
   Glycerol 3-phosphate + Tetradecanoyl-phosphate (n-C14:0) => Phosphate + H+ + 1-tetradecanoyl-sn-glycerol 3-phosphate  (cytosol)
   Genes: EcSMS35_3352

13. 1-tetradecanoyl-sn-glycerol 3-phosphate O-acyltransferase (n-C14:0), EC 2.3.1.51
   Myristoyl-ACP (n-C14:0ACP) + 1-tetradecanoyl-sn-glycerol 3-phosphate => acyl carrier protein + 1,2-ditetradecanoyl-sn-glycerol 3-phosphate  (cytosol)
   Genes: EcSMS35_3309

14. CDP-diacylglycerol synthetase (n-C14:0), EC 2.7.7.41
   CTP + 1,2-ditetradecanoyl-sn-glycerol 3-phosphate + H+ => CDP-1,2-ditetradecanoylglycerol + Diphosphate  (cytosol)
   Genes: EcSMS35_0186

15. CDP-Diacylglycerol pyrophostatase (n-C14:0), EC 3.6.1.26
   CDP-1,2-ditetradecanoylglycerol + H2O => CMP + 1,2-ditetradecanoyl-sn-glycerol 3-phosphate + 2 H+  (cytosol)
   Genes: EcSMS35_4358

16. Phosphatidate phosphatase (n-C14:0)
   H2O + 1,2-ditetradecanoyl-sn-glycerol 3-phosphate => 1,2-Diacyl-sn-glycerol (ditetradecanoyl, n-C14:0) + Phosphate  (cytosol)
   Genes: EcSMS35_1851

17. Diacylglycerol kinase (n-C14:0)
   ATP + 1,2-Diacyl-sn-glycerol (ditetradecanoyl, n-C14:0) => 1,2-ditetradecanoyl-sn-glycerol 3-phosphate + H+ + ADP  (cytosol)
   Genes: EcSMS35_4504

18. Phosphatidylglycerol synthase (n-C14:0)
   Glycerol 3-phosphate + CDP-1,2-ditetradecanoylglycerol => CMP + H+ + Phosphatidylglycerophosphate (ditetradecanoyl, n-C14:0)  (cytosol)
   Genes: EcSMS35_1271

19. Phosphatidylglycerol phosphate phosphatase (n-C14:0)
   H2O + Phosphatidylglycerophosphate (ditetradecanoyl, n-C14:0) => Phosphate + Phosphatidylglycerol (ditetradecanoyl, n-C14:0)  (cytosol)
   Genes: EcSMS35_1851 or EcSMS35_0454

20. Lysophospholipase L2 (acyltransferase, 2-acyl-glycerophosphoethanolamine, n-C14:0)
   Phosphatidylglycerol (ditetradecanoyl, n-C14:0) + 2-Acyl-sn-glycero-3-phosphoethanolamine (n-C14:0) => acyl phosphatidylglycerol (n-C14:0) + sn-Glycero-3-phosphoethanolamine  (cytosol)
   Genes: EcSMS35_4192

21. Lysophospholipase L2 (acyltransferase, 2-acyl-glycerophosphoglycerol, n-C14:0)
   Phosphatidylglycerol (ditetradecanoyl, n-C14:0) + 2-Acyl-sn-glycero-3-phosphoglycerol (n-C14:0) => acyl phosphatidylglycerol (n-C14:0) + Glycerophosphoglycerol  (cytosol)
   Genes: EcSMS35_4192

22. Glycerophosphodiester phosphodiesterase (Glycerophosphoglycerol), EC 3.1.4.46
   H2O + Glycerophosphoglycerol => Glycerol 3-phosphate + Glycerol + H+  (cytosol)
   Genes: EcSMS35_3727

23. Acyl-phosphate:glycerol-3-phosphate acyltransferase (C14:1)
   Tetradecanoyl-phosphate (n-C14:1) + Glycerol 3-phosphate => Phosphate + 1-tetradec-7-enoyl-sn-glycerol 3-phosphate + H+  (cytosol)
   Genes: EcSMS35_3352

24. 1-tetradec-7-enoyl-sn-glycerol 3-phosphate O-acyltransferase (n-C14:1), EC 2.3.1.51
   cis-tetradec-7-enoyl-[acyl-carrier protein] (n-C14:1) + 1-tetradec-7-enoyl-sn-glycerol 3-phosphate => acyl carrier protein + 1,2-ditetradec-7-enoyl-sn-glycerol 3-phosphate  (cytosol)
   Genes: EcSMS35_3309

25. CDP-diacylglycerol synthetase (n-C14:1), EC 2.7.7.41
   H+ + CTP + 1,2-ditetradec-7-enoyl-sn-glycerol 3-phosphate => Diphosphate + CDP-1,2-ditetradec-7-enoylglycerol  (cytosol)
   Genes: EcSMS35_0186

26. CDP-Diacylglycerol pyrophostatase (n-C14:1), EC 3.6.1.26
   CDP-1,2-ditetradec-7-enoylglycerol + H2O => CMP + 2 H+ + 1,2-ditetradec-7-enoyl-sn-glycerol 3-phosphate  (cytosol)
   Genes: EcSMS35_4358

27. Phosphatidate phosphatase (n-C14:1)
   1,2-ditetradec-7-enoyl-sn-glycerol 3-phosphate + H2O => Phosphate + 1,2-Diacyl-sn-glycerol (ditetradec-7-enoyl, n-C14:1)  (cytosol)
   Genes: EcSMS35_1851

28. Diacylglycerol kinase (n-C14:1)
   ATP + 1,2-Diacyl-sn-glycerol (ditetradec-7-enoyl, n-C14:1) => 1,2-ditetradec-7-enoyl-sn-glycerol 3-phosphate + H+ + ADP  (cytosol)
   Genes: EcSMS35_4504

29. Phosphatidylglycerol synthase (n-C14:1)
   Glycerol 3-phosphate + CDP-1,2-ditetradec-7-enoylglycerol => Phosphatidylglycerophosphate (ditetradec-7-enoyl, n-C14:1) + H+ + CMP  (cytosol)
   Genes: EcSMS35_1271

30. Phosphatidylglycerol phosphate phosphatase (n-C14:1)
   H2O + Phosphatidylglycerophosphate (ditetradec-7-enoyl, n-C14:1) => Phosphatidylglycerol (ditetradec-7-enoyl, n-C14:1) + Phosphate  (cytosol)
   Genes: EcSMS35_1851 or EcSMS35_0454

31. Lysophospholipase L2 (acyltransferase, 2-acyl-glycerophosphoethanolamine, n-C14:1)
   2-Acyl-sn-glycero-3-phosphoethanolamine (n-C14:1) + Phosphatidylglycerol (ditetradec-7-enoyl, n-C14:1) => sn-Glycero-3-phosphoethanolamine + acyl phosphatidylglycerol (n-C14:1)  (cytosol)
   Genes: EcSMS35_4192

32. Lysophospholipase L2 (acyltransferase, 2-acyl-glycerophosphoglycerol, n-C14:1)
   2-Acyl-sn-glycero-3-phosphoglycerol (n-C14:1) + Phosphatidylglycerol (ditetradec-7-enoyl, n-C14:1) => acyl phosphatidylglycerol (n-C14:1) + Glycerophosphoglycerol  (cytosol)
   Genes: EcSMS35_4192

33. Phosphatidylserine syntase (n-C14:1)
   L-Serine + CDP-1,2-ditetradec-7-enoylglycerol => CMP + H+ + phosphatidylserine (ditetradec-7-enoyl, n-C14:1)  (cytosol)
   Genes: EcSMS35_2738

34. Phosphatidylserine decarboxylase (n-C14:1)
   H+ + phosphatidylserine (ditetradec-7-enoyl, n-C14:1) => CO2 + phosphatidylethanolamine (ditetradec-7-enoyl, n-C14:1)  (cytosol)
   Genes: EcSMS35_4631

35. Acyl-phosphate:glycerol-3-phosphate acyltransferase (C16:0)
   Glycerol 3-phosphate + Hexadecanoyl-phosphate (n-C16:0) => Phosphate + H+ + 1-hexadecanoyl-sn-glycerol 3-phosphate  (cytosol)
   Genes: EcSMS35_3352

36. 1-hexadecanoyl-sn-glycerol 3-phosphate O-acyltransferase (n-C16:0), EC 2.3.1.51
   Palmitoyl-ACP (n-C16:0ACP) + 1-hexadecanoyl-sn-glycerol 3-phosphate => 1,2-dihexadecanoyl-sn-glycerol 3-phosphate + acyl carrier protein  (cytosol)
   Genes: EcSMS35_3309

37. CDP-diacylglycerol synthetase (n-C16:0), EC 2.7.7.41
   1,2-dihexadecanoyl-sn-glycerol 3-phosphate + CTP + H+ => CDP-1,2-dihexadecanoylglycerol + Diphosphate  (cytosol)
   Genes: EcSMS35_0186

38. CDP-Diacylglycerol pyrophostatase (n-C16:0), EC 3.6.1.26
   CDP-1,2-dihexadecanoylglycerol + H2O => 1,2-dihexadecanoyl-sn-glycerol 3-phosphate + 2 H+ + CMP  (cytosol)
   Genes: EcSMS35_4358

39. Phosphatidate phosphatase (n-C16:0), EC 3.1.3.4
   H2O + 1,2-dihexadecanoyl-sn-glycerol 3-phosphate => Phosphate + 1,2-Diacyl-sn-glycerol (dihexadecanoyl, n-C16:0)  (cytosol)
   Genes: EcSMS35_1851

40. Diacylglycerol kinase (n-C16:0), EC 2.7.1.107
   ATP + 1,2-Diacyl-sn-glycerol (dihexadecanoyl, n-C16:0) => 1,2-dihexadecanoyl-sn-glycerol 3-phosphate + H+ + ADP  (cytosol)
   Genes: EcSMS35_4504

41. Phosphatidylglycerol synthase (n-C16:0), EC 2.7.8.5
   Glycerol 3-phosphate + CDP-1,2-dihexadecanoylglycerol => CMP + H+ + Phosphatidylglycerophosphate (dihexadecanoyl, n-C16:0)  (cytosol)
   Genes: EcSMS35_1271

42. Phosphatidylglycerol phosphate phosphatase (n-C16:0), EC 3.1.3.27
   Phosphatidylglycerophosphate (dihexadecanoyl, n-C16:0) + H2O => Phosphate + Phosphatidylglycerol (dihexadecanoyl, n-C16:0)  (cytosol)
   Genes: EcSMS35_0454 or EcSMS35_1851

43. Lysophospholipase L2 (acyltransferase, 2-acyl-glycerophosphoethanolamine, n-C16:0)
   2-Acyl-sn-glycero-3-phosphoethanolamine (n-C16:0) + Phosphatidylglycerol (dihexadecanoyl, n-C16:0) => sn-Glycero-3-phosphoethanolamine + acyl phosphatidylglycerol (n-C16:0)  (cytosol)
   Genes: EcSMS35_4192

44. Lysophospholipase L2 (acyltransferase, 2-acyl-glycerophosphoglycerol, n-C16:0)
   Phosphatidylglycerol (dihexadecanoyl, n-C16:0) + 2-Acyl-sn-glycero-3-phosphoglycerol (n-C16:0) => Glycerophosphoglycerol + acyl phosphatidylglycerol (n-C16:0)  (cytosol)
   Genes: EcSMS35_4192

45. Phosphatidylserine syntase (n-C16:0), EC 2.7.8.8
   CDP-1,2-dihexadecanoylglycerol + L-Serine => phosphatidylserine (dihexadecanoyl, n-C16:0) + H+ + CMP  (cytosol)
   Genes: EcSMS35_2738

46. Phosphatidylserine decarboxylase (n-C16:0), EC 4.1.1.65
   phosphatidylserine (dihexadecanoyl, n-C16:0) + H+ => CO2 + phosphatidylethanolamine (dihexadecanoyl, n-C16:0)  (cytosol)
   Genes: EcSMS35_4631

47. Acyl-phosphate:glycerol-3-phosphate acyltransferase (C16:1)
   Glycerol 3-phosphate + Hexadecanoyl-phosphate (n-C16:1) => Phosphate + H+ + 1-hexadec-9-enoyl-sn-glycerol 3-phosphate  (cytosol)
   Genes: EcSMS35_3352

48. 1-hexadec-7-enoyl-sn-glycerol 3-phosphate O-acyltransferase (n-C16:1), EC 2.3.1.51
   cis-hexadec-9-enoyl-[acyl-carrier protein] (n-C16:1) + 1-hexadec-9-enoyl-sn-glycerol 3-phosphate => acyl carrier protein + 1,2-dihexadec-9-enoyl-sn-glycerol 3-phosphate  (cytosol)
   Genes: EcSMS35_3309

49. CDP-diacylglycerol synthetase (n-C16:1), EC 2.7.7.41
   H+ + CTP + 1,2-dihexadec-9-enoyl-sn-glycerol 3-phosphate => Diphosphate + CDP-1,2-dihexadec-9-enoylglycerol  (cytosol)
   Genes: EcSMS35_0186

50. CDP-Diacylglycerol pyrophostatase (n-C16:1), EC 3.6.1.26
   CDP-1,2-dihexadec-9-enoylglycerol + H2O => CMP + 1,2-dihexadec-9-enoyl-sn-glycerol 3-phosphate + 2 H+  (cytosol)
   Genes: EcSMS35_4358

51. Phosphatidate phosphatase (n-C16:1)
   1,2-dihexadec-9-enoyl-sn-glycerol 3-phosphate + H2O => 1,2-Diacyl-sn-glycerol (dihexadec-9-enoyl, n-C16:1) + Phosphate  (cytosol)
   Genes: EcSMS35_1851

52. Diacylglycerol kinase (n-C16:1)
   ATP + 1,2-Diacyl-sn-glycerol (dihexadec-9-enoyl, n-C16:1) => 1,2-dihexadec-9-enoyl-sn-glycerol 3-phosphate + H+ + ADP  (cytosol)
   Genes: EcSMS35_4504

53. Phosphatidylglycerol synthase (n-C16:1), EC 2.7.8.5
   Glycerol 3-phosphate + CDP-1,2-dihexadec-9-enoylglycerol => CMP + H+ + Phosphatidylglycerophosphate (dihexadec-9-enoyl, n-C16:1)  (cytosol)
   Genes: EcSMS35_1271

54. Phosphatidylglycerol phosphate phosphatase (n-C16:1), EC 3.1.3.27
   H2O + Phosphatidylglycerophosphate (dihexadec-9-enoyl, n-C16:1) => Phosphate + Phosphatidylglycerol (dihexadec-9-enoyl, n-C16:1)  (cytosol)
   Genes: EcSMS35_1851 or EcSMS35_0454

55. Cyclopropane fatty acid synthase (Phosphatidylglycerol, n-C16:0), EC 2.1.1.79
   2 S-Adenosyl-L-methionine + Phosphatidylglycerol (dihexadec-9-enoyl, n-C16:1) => 2 S-Adenosyl-L-homocysteine + 2 H+ + cyclopropane phosphatidylglycerol (dihexadec-9,10-cyclo-anoyl, n-C16:0 cyclo)  (cytosol)
   Genes: EcSMS35_1536

56. Lysophospholipase L2 (acyltransferase, 2-acyl-glycerophosphoethanolamine, n-C16:1)
   2-Acyl-sn-glycero-3-phosphoethanolamine (n-C16:1) + Phosphatidylglycerol (dihexadec-9-enoyl, n-C16:1) => sn-Glycero-3-phosphoethanolamine + acyl phosphatidylglycerol (n-C16:1)  (cytosol)
   Genes: EcSMS35_4192

57. Lysophospholipase L2 (acyltransferase, 2-acyl-glycerophosphoglycerol, n-C16:1)
   2-Acyl-sn-glycero-3-phosphoglycerol (n-C16:1) + Phosphatidylglycerol (dihexadec-9-enoyl, n-C16:1) => acyl phosphatidylglycerol (n-C16:1) + Glycerophosphoglycerol  (cytosol)
   Genes: EcSMS35_4192

58. Phosphatidylserine syntase (n-C16:1), EC 2.7.8.8
   L-Serine + CDP-1,2-dihexadec-9-enoylglycerol => CMP + H+ + phosphatidylserine (dihexadec-9-enoyl, n-C16:1)  (cytosol)
   Genes: EcSMS35_2738

59. Phosphatidylserine decarboxylase (n-C16:1), EC 4.1.1.65
   H+ + phosphatidylserine (dihexadec-9-enoyl, n-C16:1) => phosphatidylethanolamine (dihexadec-9enoyl, n-C16:1) + CO2  (cytosol)
   Genes: EcSMS35_4631

60. Cyclopropane fatty acid synthase (Phosphatidylethanolamine, n-C16:0), EC 2.1.1.79
   2 S-Adenosyl-L-methionine + phosphatidylethanolamine (dihexadec-9enoyl, n-C16:1) => 2 S-Adenosyl-L-homocysteine + 2 H+ + cyclopropane phosphatidylethanolamine (dihexadec-9,10-cyclo-anoyl, n-C16:0 cyclo)  (cytosol)
   Genes: EcSMS35_1536

61. Acyl-phosphate:glycerol-3-phosphate acyltransferase (C18:0)
   Glycerol 3-phosphate + Octadecanoyl-phosphate (n-C18:0) => Phosphate + 1-octadecanoyl-sn-glycerol 3-phosphate + H+  (cytosol)
   Genes: EcSMS35_3352

62. 1-octadecanoyl-sn-glycerol 3-phosphate O-acyltransferase (n-C18:0), EC 2.3.1.51
   Octadecanoyl-ACP (n-C18:0ACP) + 1-octadecanoyl-sn-glycerol 3-phosphate => 1,2-dioctadecanoyl-sn-glycerol 3-phosphate + acyl carrier protein  (cytosol)
   Genes: EcSMS35_3309

63. CDP-diacylglycerol synthetase (n-C18:0), EC 2.7.7.41
   CTP + 1,2-dioctadecanoyl-sn-glycerol 3-phosphate + H+ => CDP-1,2-dioctadecanoylglycerol + Diphosphate  (cytosol)
   Genes: EcSMS35_0186

64. CDP-Diacylglycerol pyrophostatase (n-C18:0), EC 3.6.1.26
   H2O + CDP-1,2-dioctadecanoylglycerol => CMP + 2 H+ + 1,2-dioctadecanoyl-sn-glycerol 3-phosphate  (cytosol)
   Genes: EcSMS35_4358

65. Phosphatidate phosphatase (n-C18:0)
   H2O + 1,2-dioctadecanoyl-sn-glycerol 3-phosphate => Phosphate + 1,2-Diacyl-sn-glycerol (dioctadecanoyl, n-C18:0)  (cytosol)
   Genes: EcSMS35_1851

66. Diacylglycerol kinase (n-C18:0)
   1,2-Diacyl-sn-glycerol (dioctadecanoyl, n-C18:0) + ATP => 1,2-dioctadecanoyl-sn-glycerol 3-phosphate + H+ + ADP  (cytosol)
   Genes: EcSMS35_4504

67. Phosphatidylglycerol synthase (n-C18:0), EC 2.7.8.5
   Glycerol 3-phosphate + CDP-1,2-dioctadecanoylglycerol => CMP + H+ + Phosphatidylglycerophosphate (dioctadecanoyl, n-C18:0)  (cytosol)
   Genes: EcSMS35_1271

68. Phosphatidylglycerol phosphate phosphatase (n-C18:0), EC 3.1.3.27
   H2O + Phosphatidylglycerophosphate (dioctadecanoyl, n-C18:0) => Phosphate + Phosphatidylglycerol (dioctadecanoyl, n-C18:0)  (cytosol)
   Genes: EcSMS35_0454 or EcSMS35_1851

69. Lysophospholipase L2 (acyltransferase, 2-acyl-glycerophosphoethanolamine, n-C18:0)
   Phosphatidylglycerol (dioctadecanoyl, n-C18:0) + 2-Acyl-sn-glycero-3-phosphoethanolamine (n-C18:0) => sn-Glycero-3-phosphoethanolamine + acyl phosphatidylglycerol (n-C18:0)  (cytosol)
   Genes: EcSMS35_4192

70. Lysophospholipase L2 (acyltransferase, 2-acyl-glycerophosphoglycerol, n-C18:0)
   2-Acyl-sn-glycero-3-phosphoglycerol (n-C18:0) + Phosphatidylglycerol (dioctadecanoyl, n-C18:0) => Glycerophosphoglycerol + acyl phosphatidylglycerol (n-C18:0)  (cytosol)
   Genes: EcSMS35_4192

71. Phosphatidylserine syntase (n-C18:0), EC 2.7.8.8
   L-Serine + CDP-1,2-dioctadecanoylglycerol => H+ + phosphatidylserine (dioctadecanoyl, n-C18:0) + CMP  (cytosol)
   Genes: EcSMS35_2738

72. Phosphatidylserine decarboxylase (n-C18:0), EC 4.1.1.65
   H+ + phosphatidylserine (dioctadecanoyl, n-C18:0) => CO2 + phosphatidylethanolamine (dioctadecanoyl, n-C18:0)  (cytosol)
   Genes: EcSMS35_4631

73. Acyl-phosphate:glycerol-3-phosphate acyltransferase (C18:1)
   Glycerol 3-phosphate + Octadecanoyl-phosphate (n-C18:1) => Phosphate + 1-octadec-11-enoyl-sn-glycerol 3-phosphate + H+  (cytosol)
   Genes: EcSMS35_3352

74. 1-octadec-7-enoyl-sn-glycerol 3-phosphate O-acyltransferase (n-C18:1), EC 2.3.1.51
   1-octadec-11-enoyl-sn-glycerol 3-phosphate + cis-octadec-11-enoyl-[acyl-carrier protein] (n-C18:1) => 1,2-dioctadec-11-enoyl-sn-glycerol 3-phosphate + acyl carrier protein  (cytosol)
   Genes: EcSMS35_3309

75. CDP-diacylglycerol synthetase (n-C18:1), EC 2.7.7.41
   H+ + CTP + 1,2-dioctadec-11-enoyl-sn-glycerol 3-phosphate => Diphosphate + CDP-1,2-dioctadec-11-enoylglycerol  (cytosol)
   Genes: EcSMS35_0186

76. CDP-Diacylglycerol pyrophostatase (n-C18:1), EC 3.6.1.26
   CDP-1,2-dioctadec-11-enoylglycerol + H2O => CMP + 2 H+ + 1,2-dioctadec-11-enoyl-sn-glycerol 3-phosphate  (cytosol)
   Genes: EcSMS35_4358

77. Phosphatidate phosphatase (n-C18:1)
   H2O + 1,2-dioctadec-11-enoyl-sn-glycerol 3-phosphate => Phosphate + 1,2-Diacyl-sn-glycerol (dioctadec-11-enoyl, n-C18:1)  (cytosol)
   Genes: EcSMS35_1851

78. Diacylglycerol kinase (n-C18:1)
   1,2-Diacyl-sn-glycerol (dioctadec-11-enoyl, n-C18:1) + ATP => H+ + ADP + 1,2-dioctadec-11-enoyl-sn-glycerol 3-phosphate  (cytosol)
   Genes: EcSMS35_4504

79. Phosphatidylglycerol synthase (n-C18:1), EC 2.7.8.5
   Glycerol 3-phosphate + CDP-1,2-dioctadec-11-enoylglycerol => CMP + H+ + Phosphatidylglycerophosphate (dioctadec-11-enoyl, n-C18:1)  (cytosol)
   Genes: EcSMS35_1271

80. Phosphatidylglycerol phosphate phosphatase (n-C18:1), EC 3.1.3.27
   Phosphatidylglycerophosphate (dioctadec-11-enoyl, n-C18:1) + H2O => Phosphate + Phosphatidylglycerol (dioctadec-11-enoyl, n-C18:1)  (cytosol)
   Genes: EcSMS35_1851 or EcSMS35_0454

81. Cyclopropane fatty acid synthase (Phosphatidylglycerol, n-C18:0), EC 2.1.1.79
   2 S-Adenosyl-L-methionine + Phosphatidylglycerol (dioctadec-11-enoyl, n-C18:1) => 2 S-Adenosyl-L-homocysteine + 2 H+ + cyclopropane phosphatidylglycerol (dioctadec-11,12-cyclo-anoyl, n-C18:0 cyclo)  (cytosol)
   Genes: EcSMS35_1536

82. Lysophospholipase L2 (acyltransferase, 2-acyl-glycerophosphoethanolamine, n-C18:1)
   Phosphatidylglycerol (dioctadec-11-enoyl, n-C18:1) + 2-Acyl-sn-glycero-3-phosphoethanolamine (n-C18:1) => sn-Glycero-3-phosphoethanolamine + acyl phosphatidylglycerol (n-C18:1)  (cytosol)
   Genes: EcSMS35_4192

83. Lysophospholipase L2 (acyltransferase, 2-acyl-glycerophosphoglycerol, n-C18:1)
   Phosphatidylglycerol (dioctadec-11-enoyl, n-C18:1) + 2-Acyl-sn-glycero-3-phosphoglycerol (n-C18:1) => Glycerophosphoglycerol + acyl phosphatidylglycerol (n-C18:1)  (cytosol)
   Genes: EcSMS35_4192

84. Phosphatidylserine syntase (n-C18:1), EC 2.7.8.8
   L-Serine + CDP-1,2-dioctadec-11-enoylglycerol => CMP + H+ + phosphatidylserine (dioctadec-11-enoyl, n-C18:1)  (cytosol)
   Genes: EcSMS35_2738

85. Phosphatidylserine decarboxylase (n-C18:1), EC 4.1.1.65
   H+ + phosphatidylserine (dioctadec-11-enoyl, n-C18:1) => CO2 + phosphatidylethanolamine (dioctadec-11-enoyl, n-C18:1)  (cytosol)
   Genes: EcSMS35_4631

86. Cyclopropane fatty acid synthase (Phosphatidylethanolamine, n-C18:0), EC 2.1.1.79
   phosphatidylethanolamine (dioctadec-11-enoyl, n-C18:1) + 2 S-Adenosyl-L-methionine => 2 H+ + cyclopropane phosphatidylethanolamine (dioctadec-11,12-cyclo-anoyl, n-C18:0 cyclo) + 2 S-Adenosyl-L-homocysteine  (cytosol)
   Genes: EcSMS35_1536

87. Glycerol-3-phosphate acyltransferase (C12:0), EC 2.3.1.15
   Glycerol 3-phosphate + Dodecanoyl-ACP (n-C12:0ACP) => 1-dodecanoyl-sn-glycerol 3-phosphate + acyl carrier protein  (cytosol)
   Genes: EcSMS35_2033 and EcSMS35_4503

88. Glycerol-3-phosphate acyltransferase (C14:0), EC 2.3.1.15
   Glycerol 3-phosphate + Myristoyl-ACP (n-C14:0ACP) => acyl carrier protein + 1-tetradecanoyl-sn-glycerol 3-phosphate  (cytosol)
   Genes: EcSMS35_2033 and EcSMS35_4503

89. Glycerol-3-phosphate acyltransferase (C14:1), EC 2.3.1.15
   cis-tetradec-7-enoyl-[acyl-carrier protein] (n-C14:1) + Glycerol 3-phosphate => acyl carrier protein + 1-tetradec-7-enoyl-sn-glycerol 3-phosphate  (cytosol)
   Genes: EcSMS35_2033 and EcSMS35_4503

90. Glycerol-3-phosphate acyltransferase (C16:0), EC 2.3.1.15
   Palmitoyl-ACP (n-C16:0ACP) + Glycerol 3-phosphate => acyl carrier protein + 1-hexadecanoyl-sn-glycerol 3-phosphate  (cytosol)
   Genes: EcSMS35_2033 and EcSMS35_4503

91. Glycerol-3-phosphate acyltransferase (C16:1), EC 2.3.1.15
   cis-hexadec-9-enoyl-[acyl-carrier protein] (n-C16:1) + Glycerol 3-phosphate => acyl carrier protein + 1-hexadec-9-enoyl-sn-glycerol 3-phosphate  (cytosol)
   Genes: EcSMS35_2033 and EcSMS35_4503

92. Glycerol-3-phosphate acyltransferase (C18:0), EC 2.3.1.15
   Octadecanoyl-ACP (n-C18:0ACP) + Glycerol 3-phosphate => acyl carrier protein + 1-octadecanoyl-sn-glycerol 3-phosphate  (cytosol)
   Genes: EcSMS35_2033 and EcSMS35_4503

93. Glycerol-3-phosphate acyltransferase (C18:1), EC 2.3.1.15
   cis-octadec-11-enoyl-[acyl-carrier protein] (n-C18:1) + Glycerol 3-phosphate => acyl carrier protein + 1-octadec-11-enoyl-sn-glycerol 3-phosphate  (cytosol)
   Genes: EcSMS35_2033 and EcSMS35_4503

94. Phosphatidylserine syntase (n-C14:0)
   L-Serine + CDP-1,2-ditetradecanoylglycerol => H+ + CMP + phosphatidylserine (ditetradecanoyl, n-C14:0)  (cytosol)
   Genes: EcSMS35_2738

95. Phosphatidylserine decarboxylase (n-C14:0)
   H+ + phosphatidylserine (ditetradecanoyl, n-C14:0) => phosphatidylethanolamine (ditetradecanoyl, n-C14:0) + CO2  (cytosol)
   Genes: EcSMS35_4631

96. Lysophospholipase L2 (acyltransferase, 2-acyl-glycerophosphoglycerol, n-C12:0)
   2-Acyl-sn-glycero-3-phosphoglycerol (n-C12:0) + Phosphatidylglycerol (didodecanoyl, n-C12:0) => acyl phosphatidylglycerol (n-C12:0) + Glycerophosphoglycerol  (cytosol)
   Genes: EcSMS35_4192

97. Phosphatidylserine syntase (n-C12:0), EC 2.7.8.8
   L-Serine + CDP-1,2-didodecanoylglycerol => CMP + H+ + phosphatidylserine (didodecanoyl, n-C12:0)  (cytosol)
   Genes: EcSMS35_2738

98. Phosphatidylserine decarboxylase (n-C12:0), EC 4.1.1.65
   H+ + phosphatidylserine (didodecanoyl, n-C12:0) => CO2 + phosphatidylethanolamine (didodecanoyl, n-C12:0)  (cytosol)
   Genes: EcSMS35_4631

99. Acylphosphatase (C12:0)
   H2O + Dodecanoly-phosphate (n-C12:0) => Phosphate + Dodecanoate (n-C12:0) + 2 H+  (cytosol)
   Genes: EcSMS35_2149

100. 2-acyl-glycerophospho-ethanolamine acyltransferase (n-C12:0)
   ATP + Dodecanoate (n-C12:0) + 2-Acyl-sn-glycero-3-phosphoethanolamine (n-C12:0) => Diphosphate + AMP + phosphatidylethanolamine (didodecanoyl, n-C12:0)  (cytosol)
   Genes: EcSMS35_2984

101. 2-acyl-glycerophospho-glycerol acyltransferase (n-C12:0)
   2-Acyl-sn-glycero-3-phosphoglycerol (n-C12:0) + ATP + Dodecanoate (n-C12:0) => AMP + Phosphatidylglycerol (didodecanoyl, n-C12:0) + Diphosphate  (cytosol)
   Genes: EcSMS35_2984

102. Acyl-(acyl carrier protein):phosphate acyltransferase (C14:0)
   H+ + Phosphate + Myristoyl-ACP (n-C14:0ACP) => Tetradecanoyl-phosphate (n-C14:0) + acyl carrier protein  (cytosol)
   Genes: EcSMS35_2033 and EcSMS35_2037

103. Acylphosphatase (C14:0)
   H2O + Tetradecanoyl-phosphate (n-C14:0) => Phosphate + tetradecanoate (n-C14:0) + 2 H+  (cytosol)
   Genes: EcSMS35_2149

104. 2-acyl-glycerophospho-ethanolamine acyltransferase (n-C14:0)
   ATP + tetradecanoate (n-C14:0) + 2-Acyl-sn-glycero-3-phosphoethanolamine (n-C14:0) => AMP + Diphosphate + phosphatidylethanolamine (ditetradecanoyl, n-C14:0)  (cytosol)
   Genes: EcSMS35_2984

105. 2-acyl-glycerophospho-glycerol acyltransferase (n-C14:0)
   ATP + tetradecanoate (n-C14:0) + 2-Acyl-sn-glycero-3-phosphoglycerol (n-C14:0) => Phosphatidylglycerol (ditetradecanoyl, n-C14:0) + Diphosphate + AMP  (cytosol)
   Genes: EcSMS35_2984

106. Acyl-(acyl carrier protein):phosphate acyltransferase (C14:1)
   cis-tetradec-7-enoyl-[acyl-carrier protein] (n-C14:1) + Phosphate + H+ => Tetradecanoyl-phosphate (n-C14:1) + acyl carrier protein  (cytosol)
   Genes: EcSMS35_2033 and EcSMS35_2037

107. Acylphosphatase (C14:1)
   Tetradecanoyl-phosphate (n-C14:1) + H2O => Phosphate + 2 H+ + tetradecenoate (n-C14:1)  (cytosol)
   Genes: EcSMS35_2149

108. 2-acyl-glycerophospho-ethanolamine acyltransferase (n-C14:1)
   ATP + 2-Acyl-sn-glycero-3-phosphoethanolamine (n-C14:1) + tetradecenoate (n-C14:1) => Diphosphate + AMP + phosphatidylethanolamine (ditetradec-7-enoyl, n-C14:1)  (cytosol)
   Genes: EcSMS35_2984

109. 2-acyl-glycerophospho-glycerol acyltransferase (n-C14:1)
   ATP + 2-Acyl-sn-glycero-3-phosphoglycerol (n-C14:1) + tetradecenoate (n-C14:1) => AMP + Diphosphate + Phosphatidylglycerol (ditetradec-7-enoyl, n-C14:1)  (cytosol)
   Genes: EcSMS35_2984

110. Acyl-(acyl carrier protein):phosphate acyltransferase (C16:0)
   Phosphate + H+ + Palmitoyl-ACP (n-C16:0ACP) => acyl carrier protein + Hexadecanoyl-phosphate (n-C16:0)  (cytosol)
   Genes: EcSMS35_2033 and EcSMS35_2037

111. Acylphosphatase (C16:0)
   Hexadecanoyl-phosphate (n-C16:0) + H2O => Phosphate + Hexadecanoate (n-C16:0) + 2 H+  (cytosol)
   Genes: EcSMS35_2149

112. 2-acyl-glycerophospho-ethanolamine acyltransferase (n-C16:0), EC 2.3.1.40
   2-Acyl-sn-glycero-3-phosphoethanolamine (n-C16:0) + ATP + Hexadecanoate (n-C16:0) => AMP + phosphatidylethanolamine (dihexadecanoyl, n-C16:0) + Diphosphate  (cytosol)
   Genes: EcSMS35_2984

113. 2-acyl-glycerophospho-glycerol acyltransferase (n-C16:0)
   Hexadecanoate (n-C16:0) + 2-Acyl-sn-glycero-3-phosphoglycerol (n-C16:0) + ATP => Phosphatidylglycerol (dihexadecanoyl, n-C16:0) + AMP + Diphosphate  (cytosol)
   Genes: EcSMS35_2984

114. Acyl-(acyl carrier protein):phosphate acyltransferase (C16:1)
   Phosphate + cis-hexadec-9-enoyl-[acyl-carrier protein] (n-C16:1) + H+ => Hexadecanoyl-phosphate (n-C16:1) + acyl carrier protein  (cytosol)
   Genes: EcSMS35_2033 and EcSMS35_2037

115. Acylphosphatase (C16:1)
   H2O + Hexadecanoyl-phosphate (n-C16:1) => Phosphate + 2 H+ + Hexadecenoate (n-C16:1)  (cytosol)
   Genes: EcSMS35_2149

116. 2-acyl-glycerophospho-ethanolamine acyltransferase (n-C16:1)
   ATP + 2-Acyl-sn-glycero-3-phosphoethanolamine (n-C16:1) + Hexadecenoate (n-C16:1) => AMP + phosphatidylethanolamine (dihexadec-9enoyl, n-C16:1) + Diphosphate  (cytosol)
   Genes: EcSMS35_2984

117. 2-acyl-glycerophospho-glycerol acyltransferase (n-C16:1)
   2-Acyl-sn-glycero-3-phosphoglycerol (n-C16:1) + ATP + Hexadecenoate (n-C16:1) => Phosphatidylglycerol (dihexadec-9-enoyl, n-C16:1) + Diphosphate + AMP  (cytosol)
   Genes: EcSMS35_2984

118. Acyl-(acyl carrier protein):phosphate acyltransferase (C18:0)
   Phosphate + Octadecanoyl-ACP (n-C18:0ACP) + H+ => acyl carrier protein + Octadecanoyl-phosphate (n-C18:0)  (cytosol)
   Genes: EcSMS35_2033 and EcSMS35_2037

119. Acylphosphatase (C18:0)
   H2O + Octadecanoyl-phosphate (n-C18:0) => Phosphate + 2 H+ + octadecanoate (n-C18:0)  (cytosol)
   Genes: EcSMS35_2149

120. 2-acyl-glycerophospho-ethanolamine acyltransferase (n-C18:0), EC 2.3.1.40
   ATP + octadecanoate (n-C18:0) + 2-Acyl-sn-glycero-3-phosphoethanolamine (n-C18:0) => AMP + phosphatidylethanolamine (dioctadecanoyl, n-C18:0) + Diphosphate  (cytosol)
   Genes: EcSMS35_2984

121. 2-acyl-glycerophospho-glycerol acyltransferase (n-C18:0)
   ATP + octadecanoate (n-C18:0) + 2-Acyl-sn-glycero-3-phosphoglycerol (n-C18:0) => Diphosphate + Phosphatidylglycerol (dioctadecanoyl, n-C18:0) + AMP  (cytosol)
   Genes: EcSMS35_2984

122. Acyl-(acyl carrier protein):phosphate acyltransferase (C18:1)
   H+ + Phosphate + cis-octadec-11-enoyl-[acyl-carrier protein] (n-C18:1) => acyl carrier protein + Octadecanoyl-phosphate (n-C18:1)  (cytosol)
   Genes: EcSMS35_2033 and EcSMS35_2037

123. Acylphosphatase (C18:1)
   H2O + Octadecanoyl-phosphate (n-C18:1) => Phosphate + 2 H+ + octadecenoate (n-C18:1)  (cytosol)
   Genes: EcSMS35_2149

Subsystem: Glycerophospholipid Metabolism